KBase model GCF_000725405.1: Sulfur metabolism
Organism: Dermacoccus nishinomiyaensis
3 reactions and 2 genes.
The model file names no subsystems; reactions are grouped by the subsystem or pathway that their identifiers have in BiGG, VMH, KEGG or MetaCyc, so a group may be only a fragment of its pathway.

- APS + trdrd → AMP + H+ + Sulfite + trdox in the cytosol. AMP,sulfite:thioredoxin-disulfide oxidoreductase(adenosine-5'-phosphosulfate-forming) (EC 1.8.4.10), encoded by HX89_RS09170.
- 3-phosphoadenylylsulfate + trdrd → Adenosine 3-5-bisphosphate + H+ + Sulfite + trdox in the cytosol. adenosine 3',5'-bisphosphate,sulfite:oxidized-thioredoxin oxidoreductase (3'-phosphoadenosine-5'-phosphosulfate -forming) (EC 1.8.4.8), encoded by HX89_RS09170.
- O2 + FMNH2 + methanesulfonate → H2O + FMN + Formaldehyde + H+ + Sulfite in the cytosol. FMNH2-dependent monooxygenase (methanesulfonate) (EC 1.14.14.34), encoded by HX89_RS05420.